One subsystem of AGORA2 Vibrio cholerae O1 biovar El Tor str N16961, a genome-scale metabolic model of Vibrio cholerae O1 biovar El Tor str N16961, version 2.01: 10 reactions and 16 genes.

1. Acetoacetyl Coenzyme A:Acetate Coa-Transferase, EC 6.2.1.16
   Acetoacetate + ATP + CoA -> Acetoacetyl-CoA + AMP + Diphosphate  (cytosol)
   Genes: VCA0829 or (unknown gene and (VC1985 or VC2341 or VCA1110 or VC0249 or VC2484))

2. 2-Oxobutanoate formate lyase, EC 2.3.1.54
   2-Oxobutanoate + CoA -> Formate + Propanoyl-CoA  (cytosol)
   Genes: VC2361 or VC1866

3. 2-Methylcitrate Synthase, EC 2.3.3.5
   H2O + Oxaloacetate + Propanoyl-CoA -> 2-methylcitrate(3-) + CoA + H+  (cytosol)
   Genes: VC1337

4. 2-methylcitrate dehydratase, EC 4.2.1.79
   2-methylcitrate(3-) -> (Z)-but-2-ene-1,2,3-tricarboxylate + H2O  (cytosol)
   Genes: VC1338

5. 2-methylisocitrate dehydratase, EC 4.2.1.99
   (Z)-but-2-ene-1,2,3-tricarboxylate + H2O -> (2S,3R)-3-hydroxybutane-1,2,3-tricarboxylate  (cytosol)

6. methylisocitrate lyase, EC 4.1.3.30
   (2S,3R)-3-hydroxybutane-1,2,3-tricarboxylate <-> Pyruvate + Succinate  (cytosol)
   Genes: VC1336

7. Phosphate acetyltransferase, EC 2.3.1.8
   phosphate + Propanoyl-CoA -> CoA + Propanoyl phosphate  (cytosol)
   Genes: VC1097

8. Propionate kinase, EC 2.7.2.1
   ADP + Propanoyl phosphate <-> ATP + Propionate  (cytosol)
   Genes: VCA0235 or VC1098

9. Acetate Coenzyme A Ligase (ADP-Forming), EC 6.2.1.13
   ATP + CoA + Propionate -> ADP + phosphate + Propanoyl-CoA  (cytosol)
   Genes: VC1340 and VC0298

10. Acetyl Coenzyme A Synthase (Propionate), EC 6.2.1.17
   ATP + CoA + Propionate -> AMP + Propanoyl-CoA + Diphosphate  (cytosol)
   Genes: VC1340

Genes: VCA0829, VC1985, VC2341, VCA1110, VC0249, VC2484, VC1340, VC0298, VC1338, VC1336, VC1337, VC2361, VC1866, VCA0235, VC1098, VC1097

Subsystem: Propanoate metabolism